Secondary transporters in an organism or community that the file does not name
Subsystem of GCF_002221705.2 (pascalaldo/bigg_models_data), a genome-scale metabolic model of an organism or community that the file does not name. It holds 10 reactions and 7 genes.
The model file names no subsystems; reactions are grouped by the subsystem or pathway that their identifiers have in BiGG, VMH, KEGG or MetaCyc, so a group may be only a fragment of its pathway.

- Cellobiose [extracellular space] + H+ [extracellular space] -> Cellobiose [cytosol] + H+ [cytosol]. CELBt2, encoded by CLOINNGCF_002221705_21485.
- Chorismate [extracellular space] + H+ [extracellular space] -> Chorismate [cytosol] + H+ [cytosol]. Chorismate transport inout via proton symport, no gene assigned.
- Beta D-Galactose [extracellular space] + H+ [extracellular space] -> Beta D-Galactose [cytosol] + H+ [cytosol]. GALt2_3, encoded by CLOINNGCF_002221705_21485.
- Alpha D-glucose [extracellular space] + H+ [extracellular space] -> Alpha D-glucose [cytosol] + H+ [cytosol]. GLCAt2, encoded by CLOINNGCF_002221705_21485.
- H+ [extracellular space] + L-Malate [cytosol] -> H+ [cytosol] + L-Malate [extracellular space]. MALt3r, encoded by CLOINNGCF_002221705_14780 or CLOINNGCF_002221705_14850.
- H+ [extracellular space] + Sodium [extracellular space] -> H+ [cytosol] + Sodium [cytosol]. NAt6, encoded by CLOINNGCF_002221705_14610.
- H+ [extracellular space] + D-Sorbitol [extracellular space] -> H+ [cytosol] + D-Sorbitol [cytosol]. D sorbitol transport in via proton symport, encoded by CLOINNGCF_002221705_21485.
- Uracil [extracellular space] + Xanthine [extracellular space] -> Uracil [cytosol] + Xanthine [cytosol]. XANt3, encoded by CLOINNGCF_002221705_09980.
- L-Aspartate [extracellular space] + Sodium [extracellular space] -> L-Aspartate [cytosol] + Sodium [cytosol]. Major Facilitator(MFS) TCDB:2.A.18.6.3, encoded by CLOINNGCF_002221705_11860.
- Sodium [extracellular space] + Phosphate [extracellular space] -> Sodium [cytosol] + Phosphate [cytosol]. Major Facilitator(MFS) TCDB:2.A.1.14.6, encoded by CLOINNGCF_002221705_08975.